# Cardiolipin Biosynthesis CL(15:0/21:0/21:0/22:0) (SMP0222209)

Organism: Homo sapiens
Category: Metabolite Pathway / Metabolic

## Description
Cardiolipin (CL) is an important component of the inner mitochondrial membrane where it constitutes about 20% of the total lipid composition. It is essential for the optimal function of numerous enzymes that are involved in mitochondrial energy metabolism (Wikipedia). Cardiolipin biosynthesis occurs mainly in the mitochondria, but there also exists an alternative synthesis route for CDP-diacylglycerol that takes place in the endoplasmic reticulum. This second route may supplement this pathway. All membrane-localized enzymes are coloured dark green in the image. First, dihydroxyacetone phosphate (or glycerone phosphate) from glycolysis is used by the cytosolic enzyme glycerol-3-phosphate dehydrogenase [NAD(+)] to synthesize sn-glycerol 3-phosphate. Second, the mitochondrial outer membrane enzyme glycerol-3-phosphate acyltransferase esterifies an acyl-group to the sn-1 position of sn-glycerol 3-phosphate to form 1-acyl-sn-glycerol 3-phosphate (lysophosphatidic acid or LPA). Third, the enzyme 1-acyl-sn-glycerol-3-phosphate acyltransferase converts LPA into phosphatidic acid (PA or 1,2-diacyl-sn-glycerol 3-phosphate) by esterifying an acyl-group to the sn-2 position of the glycerol backbone. PA is then transferred to the inner mitochondrial membrane to continue cardiolipin synthesis. Fourth, magnesium-dependent phosphatidate cytidylyltransferase catalyzes the conversion of PA into CDP-diacylglycerol. Fifth, CDP-diacylglycerol--glycerol-3-phosphate 3-phosphatidyltransferase synthesizes phosphatidylglycerophosphate (PGP). Sixth, phosphatidylglycerophosphatase and protein-tyrosine phosphatase dephosphorylates PGP to form phosphatidylglycerol (PG). Last, cardiolipin synthase catalyzes the synthesis of cardiolipin by transferring a phosphatidyl group from a second CDP-diacylglycerol to PG. It requires a divalent metal cation cofactor.

## Proteins
Glycerol-3-phosphate dehydrogenase [NAD(+)], cytoplasmic (GPD1, P21695); 1-Acyl-sn-glycerol-3-phosphate acyltransferase epsilon (AGPAT5, Q9NUQ2); Phosphatidate cytidylyltransferase 2 (CDS2, O95674); CDP-diacylglycerol--glycerol-3-phosphate 3-phosphatidyltransferase, mitochondrial (PGS1, Q32NB8); Phosphatidylglycerophosphatase and protein-tyrosine phosphatase 1 (PTPMT1, Q8WUK0); Cardiolipin synthase (CRLS1, Q9UJA2); Glycerol-3-phosphate acyltransferase

## Genes in the diagram
GPAM

## Metabolites
CDP-DG(15:0/15:0); Coenzyme A; Cytidine monophosphate; Cytidine triphosphate; Dihydroxyacetone phosphate; Glycerol 3-phosphate; Hydrogen Ion; LysoPA(15:0/0:0); NAD; NADH; Oleoyl-CoA; PA(15:0/15:0); PG(16:0/16:0); PGP(15:0/15:0); Phosphate; Pyrophosphate; Tetradecanoyl-CoA ; Water

## Reactions among these elements
1. Dihydroxyacetone phosphate + NADH => Glycerol 3-phosphate + NAD; enzyme: Glycerol-3-phosphate dehydrogenase [NAD(+)], cytoplasmic (GPD1)
2. CDP-DG(15:0/15:0) + Glycerol 3-phosphate => PGP(15:0/15:0) + Cytidine monophosphate; enzyme: CDP-diacylglycerol--glycerol-3-phosphate 3-phosphatidyltransferase, mitochondrial

## References
PMID 16678169, PMID 21173190, PMID 22409430, PMID 18238778, PMID 24549054, PMID 7772607, PMID 14702039, PMID 17974005